Propanoate metabolism in an organism or community that the file does not name
Subsystem of acAcidi_SEED_model (celawson87/reverseEcology), a genome-scale metabolic model of an organism or community that the file does not name. It holds 4 reactions and 2 genes.
The model file names no subsystems; reactions are grouped by the subsystem or pathway that their identifiers have in BiGG, VMH, KEGG or MetaCyc, so a group may be only a fragment of its pathway.

1. Glycerone-phosphate phospho-lyase (rxn00748_c0), EC 4.2.3.3
   Glycerone-phosphate → H+ + Phosphate + 2-Oxopropanal  (cytosol_0)
   Genes: kb|g.261674.CDS.1972

2. Propinol adenylate:CoA ligase (AMP-forming) (rxn00675_c0), EC 6.2.1.17
   CoA + Propionyladenylate → Propionyl-CoA + AMP  (cytosol_0)
   Genes: kb|g.261674.CDS.582

3. Propanoate:CoA ligase (ADP-forming) (rxn00669_c0), EC 6.2.1.13
   ATP + Propionate + CoA ⇌ Propionyl-CoA + Phosphate + ADP  (cytosol_0)
   Genes: unknown gene and kb|g.261674.CDS.582

4. Propanoate:CoA ligase (AMP-forming) (rxn00986_c0), EC 6.2.1.17
   PPi + Propionyladenylate → H+ + ATP + Propionate  (cytosol_0)
   Genes: kb|g.261674.CDS.582

Genes: kb|g.261674.CDS.1972, kb|g.261674.CDS.582